One subsystem of Gut microbiome atlas model msp_0075, a genome-scale metabolic model of Lachnospiraceae bacterium GAM79 / [Clostridium] sp. CAG:91 & sp. 2789STDY5834873 (metagenomic species pangenome msp_0075): 40 reactions.
The model file names no subsystems; reactions are grouped by the subsystem or pathway that their identifiers have in BiGG, VMH, KEGG or MetaCyc, so a group may be only a fragment of its pathway.

1. 5-Aminolevulinate hydro-lyase(adding 5-aminolevulinate and, EC 4.2.1.24
   2 5-Aminolevulinate => 2 H2O + H+ + Porphobilinogen  (cytosol)

2. Porphobilinogen ammonia-lyase (polymerizing), EC 2.5.1.61, 4.3.1.8
   H2O + 4 Porphobilinogen => 4 NH3 + Hydroxymethylbilane  (cytosol)

3. Hydroxymethylbilane hydro-lyase(cyclizing), EC 4.2.1.75
   Hydroxymethylbilane <=> H2O + UroporphyrinogenIII  (cytosol)

4. Uroporphyrinogen-III carboxy-lyase, EC 4.1.1.37
   4 H+ + UroporphyrinogenIII <=> 4 CO2 + CoproporphyrinogenIII  (cytosol)

5. coproporphyrinogen-III:S-adenosyl-L-methionine, EC 1.3.99.22
   2 S-Adenosyl-L-methionine + CoproporphyrinogenIII <=> 2 CO2 + 2 L-Methionine + ProtoporphyrinogenIX + 2 5'-Deoxyadenosine  (cytosol)

6. Protoporphyrin ferro-lyase, EC 4.99.1.1
   Protoporphyrin + Fe2+ => Heme + 2 H+  (cytosol)

7. (S)-4-Amino-5-oxopentanoate 4,5-aminomutase, EC 5.4.3.8
   5-Aminolevulinate <=> L-Glutamate1-semialdehyde  (cytosol)

8. L-glutamate-semialdehyde: NADP+, EC 1.2.1.70
   NADPH + H+ + L-Glutamyl-tRNA-Glu <=> NADP + L-Glutamate1-semialdehyde + tRNA-Glu  (cytosol)

9. L-Glutamate:tRNA(Glu) ligase (AMP-forming), EC 6.1.1.17, 6.1.1.24
   ATP + L-Glutamate + H+ + tRNA-Glu => PPi + AMP + L-Glutamyl-tRNA-Glu  (cytosol)

10. Nicotinate-nucleotide:dimethylbenzimidazole, EC 2.4.2.21
   Nicotinate ribonucleotide + Dimethylbenzimidazole <=> H+ + Niacin + alpha-Ribazole 5'-phosphate  (cytosol)

11. alpha-ribazole 5-phosphate phosphatase, EC 3.1.3.73
   H2O + alpha-Ribazole 5'-phosphate => Phosphate + H+ + alpha-Ribazole  (cytosol)

12. Adenosylcobalamin 5'-phosphate synthase, EC 2.7.8.26
   alpha-Ribazole + Adenosylcobinamide-GDP <=> GMP + Calomide  (cytosol)

13. cob(I)alamin adenosyltransferase, EC 2.5.1.17
   ATP + Cbl <=> Calomide + Triphosphate  (cytosol)

14. ATP:cob(I)yrinic acid-a,c-diamide Cobeta-adenosyltransferase, EC 2.5.1.17
   Triphosphate + Adenosyl cobyrinate diamide => ATP + Cob(I)yrinate diamide  (cytosol)

15. ATP:cobinamide Cobeta-adenosyltransferase, EC 2.5.1.17
   Triphosphate + Adenosyl cobinamide => ATP + Cobinamide  (cytosol)

16. Uroporphyrinogen I carboxy-lyase, EC 4.1.1.37
   4 H+ + UroporphyrinogenI <=> 4 CO2 + CoproporphyrinogenI  (cytosol)

17. precorrin-6Y:NADP+ oxidoreductase, EC 1.3.1.54
   NADP + Precorrin 6B <=> NADPH + H+ + Precorrin 6A  (cytosol)

18. adenosylcobyric acid synthase (glutamine-hydrolysing), EC 6.3.5.10
   4 H2O + 4 ATP + 4 L-Glutamine + Adenosyl cobyrinate diamide <=> 4 ADP + 4 Phosphate + 4 L-Glutamate + 4 H+ + Adenosylcobyric acid  (cytosol)

19. rxn06887, EC 6.3.5.9
   2 H2O + 2 ATP + 2 L-Glutamine + Hydrogenobyrinate <=> 2 ADP + 2 Phosphate + 2 L-Glutamate + 2 H+ + Hydrogenobyrinate diamide  (cytosol)

20. rxn06979, EC 6.3.1.-
   2 H2O + 2 ATP + 2 L-Glutamine + Cobyrinate <=> 2 ADP + 2 Phosphate + 2 L-Glutamate + 2 H+ + Cob(II)yrinate diamide  (cytosol)

21. cobaltochelatase, EC 6.6.1.2
   H2O + ATP + Co2+ + Hydrogenobyrinate diamide <=> ADP + Phosphate + 2 H+ + Cob(II)yrinate diamide  (cytosol)

22. adenosylcobyric acid:(R)-1-aminopropan-2-yl phosphate ligase, EC 6.3.1.10
   ATP + (R)-1-Aminopropan-2-yl phosphate + Adenosylcobyric acid <=> ADP + Phosphate + 2 H+ + Adenosyl cobinamide phosphate  (cytosol)

23. Adenosyl cobinamide kinase, EC 2.7.1.156
   ADP + H+ + Adenosyl cobinamide phosphate => ATP + Adenosyl cobinamide  (cytosol)

24. adenosylcobyric acid:(R)-1-aminopropan-2-ol ligase (ADP-forming), EC 6.3.1.10
   ADP + Phosphate + H+ + Adenosyl cobinamide => ATP + 1-Aminopropan-2-ol + Adenosylcobyric acid  (cytosol)

25. Adenosyl cobinamide phosphate guanyltransferase, EC 2.7.7.62
   GTP + H+ + Adenosyl cobinamide phosphate <=> PPi + Adenosylcobinamide-GDP  (cytosol)

26. rxn04413, EC 2.7.1.156
   GDP + H+ + Adenosyl cobinamide phosphate => GTP + Adenosyl cobinamide  (cytosol)

27. sirohydrochlorin cobalt-lyase, EC 4.99.1.3
   Cobalt-precorrin 2 => 2 H+ + Co2+ + Sirohydrochlorin  (cytosol)

28. precorrin-6A reductase, EC 1.3.1.54
   NADPH + H+ + Cobalt-precorrin 6 <=> NADP + Cobalt-precorrin 6B  (cytosol)

29. precorrin-8X methylmutase, EC 5.4.1.2
   Cobalt-precorrin 8 <=> Cobyrinate  (cytosol)

30. L-threonine-O-3-phosphate carboxy-lyase, EC 4.1.1.81
   H+ + L-Threonine phosphate => CO2 + (R)-1-Aminopropan-2-yl phosphate  (cytosol)

31. S-Adenosyl-L-methionine:precorrin-4 C20-methyltransferase, EC 2.1.1.130
   S-Adenosyl-L-methionine + H+ + Precorrin 2 <=> S-Adenosyl-homocysteine + Precorrin 3A  (cytosol)

32. S-Adenosyl-L-methionine:1-precorrin-6Y C5,15-methyltransferase, EC 2.1.1.132
   2 S-Adenosyl-L-methionine + Precorrin 6B <=> CO2 + 2 S-Adenosyl-homocysteine + 2 H+ + Precorrin 8  (cytosol)

33. S-Adenosyl-L-methionine:precorrin-3B C17-methyltransferase, EC 2.1.1.131
   S-Adenosyl-L-methionine + Precorrin 3B <=> S-Adenosyl-homocysteine + 2 H+ + Precorrin 4  (cytosol)

34. S-adenosyl-L-methionine:precorrin-4 C11 methyltransferase, EC 2.1.1.133
   S-Adenosyl-L-methionine + Precorrin 4 <=> S-Adenosyl-homocysteine + H+ + Precorrin 5  (cytosol)

35. precorrin-3B C17-methyltransferase, EC 2.1.1.131
   S-Adenosyl-L-methionine + Cobalt-precorrin 3 <=> S-Adenosyl-homocysteine + H+ + Cobalt-precorrin 4  (cytosol)

36. cobalt-precorrin-4 methyltransferase, EC 2.1.1.133
   S-Adenosyl-L-methionine + Cobalt-precorrin 4 <=> S-Adenosyl-homocysteine + Cobalt-precorrin 5  (cytosol)

37. rxn07587, EC 2.1.1.195
   S-Adenosyl-homocysteine + H+ + Cobalt-precorrin 6 => S-Adenosyl-L-methionine + Cobalt-precorrin 5B  (cytosol)

38. S-adenosyl-L-methionine:cobalt-factor-II C20-methyltransferase, EC 2.1.1.151
   S-Adenosyl-L-methionine + Cobalt-precorrin 2 <=> S-Adenosyl-homocysteine + Cobalt-factor III  (cytosol)

39. rxn07586, EC 3.7.1.12
   H+ + Acetaldehyde + Cobalt-precorrin 5B => H2O + Cobalt-precorrin 5  (cytosol)

40. Precorrin 8X 11,12-methylmutase, EC 5.4.1.2
   H+ + Precorrin 8 <=> Hydrogenobyrinate  (cytosol)

Subsystem: Porphyrin and chlorophyll metabolism